Penicillin and cephalosporin biosynthesis in Thermoanaerobacterium thermosaccharolyticum (strain ATCC 7956 / DSM 571 / NCIB 9385 / NCA 3814)
Subsystem of Path2Models BMID000000141508, a genome-scale metabolic model of Thermoanaerobacterium thermosaccharolyticum (strain ATCC 7956 / DSM 571 / NCIB 9385 / NCA 3814). It holds 2 reactions and 4 genes.
The model assigns no subsystems; reactions are grouped by the KEGG pathway of their KEGG reaction, so a group may be only a fragment of its pathway. Arrows are two-way because the pipeline did not curate directions.

1. Penicillin hydrolase (MNXR60099_i), EC 3.5.2.6
   H2O + penicillin ⇌ penicilloic acid  (intracellular)
   Genes: TTHE_RS12160

2. Cephalosporin-C acetylhdrolase (MNXR6503_i), EC 3.1.1.41
   H(+) + deacetylcephalosporin C(1-) + acetate ⇌ cephalosporin C(1-) + H2O  (intracellular)
   Genes: TTHE_RS04870 or MetaCyc_GHGH_153_MONOMER or MetaCyc_GHGH_1019_MONOMER

Genes: TTHE_RS12160, TTHE_RS04870, MetaCyc_GHGH_153_MONOMER, MetaCyc_GHGH_1019_MONOMER